One subsystem of blankName (saracardoso/Metabolic_Models), a genome-scale metabolic model of Homo sapiens: 4034 reactions and 586 genes (part 18 of 21).

3371. Transport of 16Alpha-Hydroxydehydroepiandrosterone, Endoplasmatic Reticulum
   16alpha-hydroxydehydroepiandrosterone [endoplasmic reticulum] + ATP [cytosol] + H2O [cytosol] -> ADP [cytosol] + H+ [cytosol] + Pi [cytosol] + 16alpha-hydroxydehydroepiandrosterone [cytosol]
   Evidence: PMID 15290871 Closed in the default model.

3372. Transport of 16Alpha-Hydroxydehydroepiandrosterone, Extracellular
   ATP [cytosol] + H2O [cytosol] + 16alpha-hydroxydehydroepiandrosterone [cytosol] -> ADP [cytosol] + H+ [cytosol] + Pi [cytosol] + 16alpha-hydroxydehydroepiandrosterone [extracellular]
   Genes: ABCB1
   Evidence: PMID 15290871 Closed in the default model.

3373. Transport of 5Alpha-Androstane-3, 17-Dione, Endoplasmatic Reticulum
   5alpha-androstane-3,17-dione [endoplasmic reticulum] + ATP [cytosol] + H2O [cytosol] -> 5alpha-androstane-3,17-dione [cytosol] + ADP [cytosol] + H+ [cytosol] + Pi [cytosol]
   Evidence: PMID 15290871 Closed in the default model.

3374. Transport of 5Alpha-Androstane-3, 17-Dione, Extracellular
   5alpha-androstane-3,17-dione [cytosol] + ATP [cytosol] + H2O [cytosol] -> ADP [cytosol] + H+ [cytosol] + Pi [cytosol] + 5alpha-androstane-3,17-dione [extracellular]
   Genes: ABCB1
   Evidence: PMID 15290871

3375. Transport of Estrone, Extracellular
   ATP [cytosol] + estrone [cytosol] + H2O [cytosol] -> ADP [cytosol] + H+ [cytosol] + Pi [cytosol] + estrone [extracellular]
   Evidence: PMID 15290871, 11105986

3376. Transport of 2-Hydroxyestrone, Extracellular
   2-hydroxyestrone [cytosol] + ATP [cytosol] + H2O [cytosol] -> ADP [cytosol] + H+ [cytosol] + Pi [cytosol] + 2-hydroxyestrone [extracellular]
   Evidence: PMID 15290871, 11105986

3377. Transport of Cholesterol-Ester-Palm, Endoplasmatic Reticulum, within Lipoproteins
   cholesterol-ester-palm [endoplasmic reticulum] -> cholesterol-ester-palm [cytosol]
   Evidence: PMID 10998465 Closed in the default model.

3378. Transport of Cholesterol-Ester-Palm, Extracellular Space, within Lipoproteins
   cholesterol-ester-palm [cytosol] -> cholesterol-ester-palm [extracellular]
   Evidence: PMID 10998465 Closed in the default model.

3379. Transport of (24S)-24-Hydroxycholesterol, Endoplasmatic Reticulum, within Lipoproteins
   24-hydroxycholesterol [endoplasmic reticulum] -> 24-hydroxycholesterol [cytosol]
   Evidence: PMID 10998465 Closed in the default model.

3380. Transport of (24S)-24-Hydroxycholesterol, Extracellular Space, within Lipoproteins
   24-hydroxycholesterol [cytosol] -> 24-hydroxycholesterol [extracellular]
   Evidence: PMID 10998465

3381. Transport of 25-Hydroxycholesterol, Endoplasmatic Reticulum, within Lipoproteins
   25-hydroxycholesterol [endoplasmic reticulum] -> 25-hydroxycholesterol [cytosol]
   Evidence: PMID 10998465

3382. Transport of 25-Hydroxycholesterol, Extracellular Space, within Lipoproteins
   25-hydroxycholesterol [cytosol] -> 25-hydroxycholesterol [extracellular]
   Evidence: PMID 10998465

3383. Transport of Desmosterol, Endoplasmatic Reticulum, within Lipoproteins
   desmosterol [endoplasmic reticulum] -> desmosterol [cytosol]
   Evidence: PMID 10998465

3384. Transport of Desmosterol, Extracellular Space, within Lipoproteins
   desmosterol [cytosol] -> desmosterol [extracellular]
   Evidence: PMID 10998465

3385. Transport of 3-Iodo-L-Tyrosine
   3-iodo-L-tyrosine [cytosol] + Na+ [extracellular] <-> Na+ [cytosol] + 3-iodo-L-tyrosine [extracellular]

3386. Transport of 3, 5-Diiodo-L-Tyrosine
   3,5-diiodo-L-tyrosine [cytosol] + Na+ [extracellular] <-> Na+ [cytosol] + 3,5-diiodo-L-tyrosine [extracellular]

3387. Transport of 13-Cis-Retinoate
   13-cis-retinoate [cytosol] <-> 13-cis-retinoate [extracellular]

3388. Transport of 9-Cis-Retinoate
   9-cis-retinoate [cytosol] <-> 9-cis-retinoate [extracellular]

3389. 2, 5-Dihydroxybenzoate Diffusion, Cytosol
   2,5-dihydroxybenzoate [cytosol] <-> 2,5-dihydroxybenzoate [extracellular]

3390. Formyl-N-Acetyl-5-Methoxykynurenamine Diffusion, Cytosol
   formyl-N-acetyl-5-methoxykynurenamine [cytosol] <-> formyl-N-acetyl-5-methoxykynurenamine [extracellular]

3391. Peroxynitrite Diffusion, Cytosol
   peroxynitrite [cytosol] <-> peroxynitrite [extracellular]
   Evidence: PMID 19267456

3392. Transport of HomocysteineThiolactone
   homocysteine-thiolactone [cytosol] <-> homocysteine-thiolactone [extracellular]
   Evidence: PMID 22406444

3393. Transport (ATP-Dependent) into Extracellular Space
   ATP [cytosol] + gamma-glutamyl-cysteine [cytosol] + H2O [cytosol] -> ADP [cytosol] + H+ [cytosol] + Pi [cytosol] + gamma-glutamyl-cysteine [extracellular]
   Evidence: PMID 12897433

3394. Melatonin Diffusion, Cytosol
   melatonin [cytosol] -> melatonin [extracellular]
   Evidence: PMID 15649735

3395. 6-Hydroxymelatonin Diffusion, Cytosol
   6-hydroxymelatonin [cytosol] -> 6-hydroxymelatonin [extracellular]

3396. Assumed Passive Diffusion into Extracellular Space
   picolinic acid [cytosol] <-> picolinic acid [extracellular]

3397. Assumed Passive Diffusion into Extracellular Space
   uroporphyrin I [cytosol] <-> uroporphyrin I [extracellular]

3398. Assumed Passive Diffusion into Extracellular Space
   porphobilinogen [cytosol] <-> porphobilinogen [extracellular]

3399. Assumed Passive Diffusion into Extracellular Space
   propane-1,2-diol [cytosol] <-> propane-1,2-diol [extracellular]

3400. Assumed Passive Diffusion into Extracellular Space
   S-adenosylmethioninamine [cytosol] -> S-adenosylmethioninamine [extracellular]
   Evidence: PMID 12031851 Closed in the default model.

3401. Assumed Passive Diffusion into Extracellular Space
   L-xylulose [cytosol] <-> L-xylulose [extracellular]

3402. Assumed Passive Diffusion into Extracellular Space
   D-xylulose [cytosol] <-> D-xylulose [extracellular]

3403. Assumed Passive Diffusion into Extracellular Space
   D-gluconic acid [cytosol] <-> D-gluconic acid [extracellular]

3404. Assumed Passive Diffusion into Extracellular Space
   malonic-dialdehyde [cytosol] <-> malonic-dialdehyde [extracellular]
   Evidence: PMID 7132582

3405. Assumed Passive Diffusion into Extracellular Space
   imidazole-4-acetate [extracellular] <-> imidazole-4-acetate [cytosol]

3406. Passive Diffusion into Extracellular Space
   sphinganine [extracellular] <-> sphinganine [cytosol]
   Evidence: PMID 16009329, 25133174

3407. MAR08737
   sphinganine [cytosol] -> sphinganine [endoplasmic reticulum] Closed in the default model.

3408. Assumed Passive Diffusion into Extracellular Space
   2-arachidonoylglycerol [cytosol] <-> 2-arachidonoylglycerol [extracellular]
   Evidence: PMID 16808043, 25817877

3409. Transport (ATP-Dependent) into Extracellular Space
   12,13-hydroxyoctadec-9(z)-enoate [cytosol] + ATP [cytosol] + H2O [cytosol] -> ADP [cytosol] + H+ [cytosol] + Pi [cytosol] + 12,13-hydroxyoctadec-9(z)-enoate [extracellular]
   Evidence: PMID 9831619, 5555776, 23104810

3410. Transport (ATP-Dependent) into Extracellular Space
   9,10-hydroxyoctadec-12(Z)-enoate [cytosol] + ATP [cytosol] + H2O [cytosol] -> ADP [cytosol] + H+ [cytosol] + Pi [cytosol] + 9,10-hydroxyoctadec-12(Z)-enoate [extracellular]
   Evidence: PMID 9831619, 5555776, 23104810

3411. Transport to Extracellular Space
   fructose-1,6-bisphosphate [cytosol] <-> fructose-1,6-bisphosphate [extracellular]

3412. Transport of Cocaine
   cocaine [extracellular] <-> cocaine [cytosol]

3413. Transport of Cocaine, Endoplasmic Reticulum
   cocaine [cytosol] -> cocaine [endoplasmic reticulum] Closed in the default model.

3414. Transport of 5-Amino-2-Oxopentanoic Acid, Peroxisome
   5-amino-2-oxopentanoic acid [peroxisome] <-> 5-amino-2-oxopentanoic acid [cytosol]

3415. Transport of 5-Amino-2-Oxopentanoic Acid, Extracellular
   5-amino-2-oxopentanoic acid [cytosol] <-> 5-amino-2-oxopentanoic acid [extracellular]

3416. Transport of Lanosterol, Endoplasmic Reticulum
   lanosterol [endoplasmic reticulum] -> lanosterol [cytosol] Closed in the default model.

3417. Transport of Lanosterol
   lanosterol [cytosol] -> lanosterol [extracellular]
   Evidence: PMID 10998465

3418. Dopamine 4-0-Sulfate Transport (Diffusion)
   Dopamine 4-O-Sulphate [cytosol] -> Dopamine 4-O-Sulphate [extracellular]
   Evidence: PMID 23826355

3419. Dopamine 4-O-Glucuronide Transport, EC 3.6.3.44
   ATP [cytosol] + H2O [cytosol] + Dopamine-4-O-Glucuronide [cytosol] -> ADP [cytosol] + H+ [cytosol] + Pi [cytosol] + Dopamine-4-O-Glucuronide [extracellular]
   Genes: ABCC1

3420. Dopamine 3-O-Glucuronide Transport, EC 3.6.3.44
   ATP [cytosol] + H2O [cytosol] + Dopamine-3-O-Glucuronide [cytosol] -> ADP [cytosol] + H+ [cytosol] + Pi [cytosol] + Dopamine-3-O-Glucuronide [extracellular]
   Genes: ABCC1
   Evidence: PMID 8640791

3421. Transport of 5-S-Glutathionyl-L-Dopa, EC 3.6.3.44
   5-S-glutathionyl-L-dopa [cytosol] + ATP [cytosol] + H2O [cytosol] -> ADP [cytosol] + H+ [cytosol] + Pi [cytosol] + 5-S-glutathionyl-L-dopa [extracellular]
   Genes: RALBP1 or ABCC1
   Evidence: PMID 9164836

3422. Transport of 5-S-Cysteinyldopa
   5-S-cysteinyldopa [cytosol] -> 5-S-cysteinyldopa [extracellular] Closed in the default model.

3423. Transport of 4-S-Glutathionyl-5, 6-Dihydroxyindoline
   ATP [cytosol] + H2O [cytosol] + 4-S-Glutathionyl-5,6-Dihydroxyindoline [cytosol] -> ADP [cytosol] + H+ [cytosol] + Pi [cytosol] + 4-S-Glutathionyl-5,6-Dihydroxyindoline [extracellular] Closed in the default model.

3424. Transport of 5-S-Cysteinyldopamine
   5-S-Cysteinyldopamine [cytosol] -> 5-S-Cysteinyldopamine [extracellular] Closed in the default model.

3425. Transport of 5-S-Glutathionyl-Dopamine, EC 3.6.3.44
   5-S-glutathionyl-dopamine [cytosol] + ATP [cytosol] + H2O [cytosol] -> ADP [cytosol] + H+ [cytosol] + Pi [cytosol] + 5-S-glutathionyl-dopamine [extracellular]
   Genes: RALBP1 or ABCC1

3426. Transport of 6, 7-Dihydroxy-1, 2, 3, 4-Tetrahydroisoquinoline
   6,7-dihydroxy-1,2,3,4-tetrahydroisoquinoline [cytosol] -> 6,7-dihydroxy-1,2,3,4-tetrahydroisoquinoline [extracellular]
   Evidence: PMID 8420138 Closed in the default model.

3427. Transport of 6, 7-Dihydroxy-1, 2, 3, 4-Tetrahydroisoquinoline
   1,2-dehydrosalsolinol [cytosol] -> 1,2-dehydrosalsolinol [extracellular]
   Evidence: PMID 8420138 Closed in the default model.

3428. Ganglioside Ga1 (Asialo Gm1) Endocytosis
   GA1 [extracellular] -> GA1 [lysosome]

3429. Lactosylceramide Endocytosis
   Galactosyl Glucosyl Ceramide [extracellular] -> Galactosyl Glucosyl Ceramide [Golgi apparatus] Closed in the default model.

3430. Lactosylceramide Endocytosis
   Galactosyl Glucosyl Ceramide [extracellular] -> Galactosyl Glucosyl Ceramide [lysosome] Closed in the default model.

3431. Ganglioside Gd3 Endocytosis
   GD3 [extracellular] -> GD3 [Golgi apparatus]

3432. Ganglioside Gd3 Endocytosis
   GD3 [extracellular] -> GD3 [lysosome] Closed in the default model.

3433. Transport of Gd3, Lysosomal
   GD3 [lysosome] -> GD3 [cytosol]

3434. Ganglioside Gm1 Endocytosis
   Ganglioside Gm1 [extracellular] -> Ganglioside Gm1 [lysosome]

3435. Ganglioside Gm2 Endocytosis
   GM2 [extracellular] -> GM2 [Golgi apparatus]

3436. Ganglioside Gm2 Endocytosis
   GM2 [extracellular] -> GM2 [lysosome]

3437. Omega Hydroxy Testosterone Transport
   19-hydroxytestosterone [cytosol] -> 19-hydroxytestosterone [endoplasmic reticulum] Closed in the default model.

3438. UDPgalactose Transport (Nuclear)
   UDP-galactose [cytosol] -> UDP-galactose [nucleus] Closed in the default model.

3439. UDPgalactose Transport, Endoplasmatic Reticulum
   UDP-galactose [cytosol] -> UDP-galactose [endoplasmic reticulum] Closed in the default model.

3440. Fatty Acid Intracellular Transport, Mitochondrial
   (9Z,12Z,15Z,18Z)-tetracosatetraenoyl-CoA [cytosol] <-> (9Z,12Z,15Z,18Z)-tetracosatetraenoyl-CoA [mitochondria]

3441. Fatty Acid Intracellular Transport, Mitochondrial
   (6Z,9Z,12Z,15Z,18Z)-tetracosapentaenoyl-CoA [cytosol] <-> (6Z,9Z,12Z,15Z,18Z)-tetracosapentaenoyl-CoA [mitochondria]

3442. Fatty Acid Intracellular Transport, Mitochondrial
   (9Z,12Z,15Z,18Z,21Z)-tetracosapentaenoyl-CoA [cytosol] <-> (9Z,12Z,15Z,18Z,21Z)-tetracosapentaenoyl-CoA [mitochondria]

3443. Transport of 3, 4-Dihydroxyphenylethanol via Passive Diffusion
   3,4-Dihydroxyphenylethanol [extracellular] <-> 3,4-Dihydroxyphenylethanol [cytosol]

3444. Galactocerebroside Intracellular Transport
   D-galactosyl-N-acylsphingosine [cytosol] -> D-galactosyl-N-acylsphingosine [endoplasmic reticulum] Closed in the default model.

3445. Galactocerebroside Intracellular Transport
   D-galactosyl-N-acylsphingosine [cytosol] -> D-galactosyl-N-acylsphingosine [nucleus] Closed in the default model.

3446. Ceramide Transport Protei
   ceramide pool [cytosol] -> ceramide pool [nucleus] Closed in the default model.

3447. Transport of Gd1A
   GD1a [Golgi apparatus] -> GD1a [cytosol] Closed in the default model.

3448. ADP/ATP Transporter, Golgi
   ADP [Golgi apparatus] + ATP [cytosol] -> ADP [cytosol] + ATP [Golgi apparatus]

3449. Transport of Gd1B
   GD1b [cytosol] <-> GD1b [lysosome]

3450. Adenosine 3', 5'-Bisphosphate Lysosome Transport
   PAP [lysosome] -> PAP [cytosol] Closed in the default model.

3451. Glucuronidated bile acid excretion (CA-24G)
   ATP [cytosol] + H2O [cytosol] + Cholic acid-24glucuronide, CA-24G [cytosol] -> ADP [cytosol] + H+ [cytosol] + Pi [cytosol] + Cholic acid-24glucuronide, CA-24G [extracellular]
   Genes: ABCC2 or ABCC3 or ABCG2
   Evidence: PMID 10529008, 25210150 Closed in the default model.

3452. Glucuronidated Compound Transport (CA-24G)
   Cholic acid-24glucuronide, CA-24G [cytosol] -> Cholic acid-24glucuronide, CA-24G [endoplasmic reticulum] Closed in the default model.

3453. Glucuronidated bile acid excretion (CDCA-24G)
   ATP [cytosol] + H2O [cytosol] + Chenodeoxycholic acid-24glucuronide, CDCA-24G [cytosol] -> ADP [cytosol] + H+ [cytosol] + Pi [cytosol] + Chenodeoxycholic acid-24glucuronide, CDCA-24G [extracellular]
   Genes: ABCC2 or ABCB11 or ABCC3 or ABCG2
   Evidence: PMID 10529008, 25210150 Closed in the default model.

3454. Glucuronidated Compound Transport (CDCA-24G)
   Chenodeoxycholic acid-24glucuronide, CDCA-24G [cytosol] -> Chenodeoxycholic acid-24glucuronide, CDCA-24G [endoplasmic reticulum] Closed in the default model.

3455. Glucuronidated bile acid excretion (CDCA-3G)
   ATP [cytosol] + H2O [cytosol] + Chenodeoxycholic acid-3glucuronide, CDCA-3G [cytosol] -> ADP [cytosol] + H+ [cytosol] + Pi [cytosol] + Chenodeoxycholic acid-3glucuronide, CDCA-3G [extracellular]
   Genes: ABCC2 or ABCB11 or ABCC3 or ABCG2
   Evidence: PMID 10529008, 25210150 Closed in the default model.

3456. Glucuronidated Compound Transport (CDCA-3G)
   Chenodeoxycholic acid-3glucuronide, CDCA-3G [cytosol] -> Chenodeoxycholic acid-3glucuronide, CDCA-3G [endoplasmic reticulum] Closed in the default model.

3457. Glucuronidated bile acid excretion (DCA-24g)
   ATP [cytosol] + H2O [cytosol] + Deoxycholic acid-24glucuronide, CDA-24G [cytosol] -> ADP [cytosol] + H+ [cytosol] + Pi [cytosol] + Deoxycholic acid-24glucuronide, CDA-24G [extracellular]
   Genes: ABCC2 or ABCB11 or ABCC3 or ABCG2
   Evidence: PMID 10529008, 25210150 Closed in the default model.

3458. Glucuronidated Compound Transport (DCA-24g)
   Deoxycholic acid-24glucuronide, CDA-24G [cytosol] -> Deoxycholic acid-24glucuronide, CDA-24G [endoplasmic reticulum] Closed in the default model.

3459. Glucuronidated bile acid excretion (DCA-3G)
   ATP [cytosol] + H2O [cytosol] + Deoxycholic acid-3glucuronide, CDA-3G [cytosol] -> ADP [cytosol] + H+ [cytosol] + Pi [cytosol] + Deoxycholic acid-3glucuronide, CDA-3G [extracellular]
   Genes: ABCC2 or ABCB11 or ABCC3 or ABCG2
   Evidence: PMID 10529008, 25210150 Closed in the default model.

3460. Glucuronidated Compound Transport (DCA-3G)
   Deoxycholic acid-3glucuronide, CDA-3G [cytosol] -> Deoxycholic acid-3glucuronide, CDA-3G [endoplasmic reticulum] Closed in the default model.

3461. Glucuronidated bile acid excretion (HCA-24G)
   ATP [cytosol] + H2O [cytosol] + Hyocholic acid-24glucuronide, HCA-24G [cytosol] -> ADP [cytosol] + H+ [cytosol] + Pi [cytosol] + Hyocholic acid-24glucuronide, HCA-24G [extracellular]
   Genes: ABCC2 or ABCB11 or ABCC3 or ABCG2
   Evidence: PMID 10529008, 25210150 Closed in the default model.

3462. Glucuronidated Compound Transport (HCA-24G)
   Hyocholic acid-24glucuronide, HCA-24G [cytosol] -> Hyocholic acid-24glucuronide, HCA-24G [endoplasmic reticulum] Closed in the default model.

3463. Glucuronidated bile acid excretion (HCA-6G)
   ATP [cytosol] + H2O [cytosol] + Hyocholic acid-6glucuronide, HCA-6G [cytosol] -> ADP [cytosol] + H+ [cytosol] + Pi [cytosol] + Hyocholic acid-6glucuronide, HCA-6G [extracellular]
   Genes: ABCC2 or ABCB11 or ABCC3 or ABCG2
   Evidence: PMID 10529008, 25210150 Closed in the default model.

3464. Glucuronidated Compound Transport (HCA-6G)
   Hyocholic acid-6glucuronide, HCA-6G [cytosol] -> Hyocholic acid-6glucuronide, HCA-6G [endoplasmic reticulum] Closed in the default model.

3465. Glucuronidated bile acid excretion (HDCA-24G)
   ATP [cytosol] + H2O [cytosol] + Hyodeoxycholic acid-24glucuronide, HDCA-24G [cytosol] -> ADP [cytosol] + H+ [cytosol] + Pi [cytosol] + Hyodeoxycholic acid-24glucuronide, HDCA-24G [extracellular]
   Genes: ABCC2 or ABCB11 or ABCC3 or ABCG2
   Evidence: PMID 10529008, 25210150 Closed in the default model.

3466. Glucuronidated Compound Transport (HDCA-24G)
   Hyodeoxycholic acid-24glucuronide, HDCA-24G [cytosol] -> Hyodeoxycholic acid-24glucuronide, HDCA-24G [endoplasmic reticulum] Closed in the default model.

3467. Glucuronidated bile acid excretion (HDCA-6G)
   ATP [cytosol] + H2O [cytosol] + Hyodeoxycholic acid-6glucuronide, HDCA-6G [cytosol] -> ADP [cytosol] + H+ [cytosol] + Pi [cytosol] + Hyodeoxycholic acid-6glucuronide, HDCA-6G [extracellular]
   Genes: ABCC2 or ABCB11 or ABCC3 or ABCG2
   Evidence: PMID 10529008, 25210150 Closed in the default model.

3468. Glucuronidated Compound Transport (HDCA-6G)
   Hyodeoxycholic acid-6glucuronide, HDCA-6G [cytosol] -> Hyodeoxycholic acid-6glucuronide, HDCA-6G [endoplasmic reticulum] Closed in the default model.

3469. Glucuronidated bile acid excretion (LCA-24G)
   ATP [cytosol] + H2O [cytosol] + Lithocholic acid-24glucuronide, CDCA-24G [cytosol] -> ADP [cytosol] + H+ [cytosol] + Pi [cytosol] + Lithocholic acid-24glucuronide, CDCA-24G [extracellular]
   Genes: ABCC2 or ABCB11 or ABCC3 or ABCG2
   Evidence: PMID 10529008, 25210150 Closed in the default model.

3470. Glucuronidated Compound Transport (LCA-24G)
   Lithocholic acid-24glucuronide, CDCA-24G [cytosol] -> Lithocholic acid-24glucuronide, CDCA-24G [endoplasmic reticulum] Closed in the default model.

3471. Glucuronidated bile acid excretion (LCA-3G)
   ATP [cytosol] + H2O [cytosol] + Lithocholic acid-3glucuronide, CDCA-3G [cytosol] -> ADP [cytosol] + H+ [cytosol] + Pi [cytosol] + Lithocholic acid-3glucuronide, CDCA-3G [extracellular]
   Genes: ABCC2 or ABCB11 or ABCC3 or ABCG2
   Evidence: PMID 10529008, 25210150 Closed in the default model.

3472. Glucuronidated Compound Transport (LCA-3G)
   Lithocholic acid-3glucuronide, CDCA-3G [cytosol] -> Lithocholic acid-3glucuronide, CDCA-3G [endoplasmic reticulum] Closed in the default model.

3473. Bile salt transport (hyodeoxycholic acid)
   hyodeoxycholate [cytosol] -> hyodeoxycholate [endoplasmic reticulum]
   Evidence: PMID 15975683 Closed in the default model.

3474. 1A25HVITD2tm
   1-alpha,25-dihydroxyvitamin D2 [mitochondria] -> 1-alpha,25-dihydroxyvitamin D2 [cytosol] Closed in the default model.

3475. 1A25HVITD2t
   1-alpha,25-dihydroxyvitamin D2 [cytosol] -> 1-alpha,25-dihydroxyvitamin D2 [extracellular] Closed in the default model.

3476. Htmi
   H+ [inner mitochondria] -> H+ [mitochondria]
   Genes: SLC25A14 or UCP1 or SLC25A27 or UCP3 or UCP2 Closed in the default model.

3477. MAR10023
   biomass [cytosol] -> biomass [extracellular]

3478. acyl-CoA pool transport (Cytosol to Peroxisome)
   acyl-CoA pool [cytosol] <-> acyl-CoA pool [peroxisome]

3479. TAG-chylomicron pool transport (Cytosol to Extracellular)
   TAG-chylomicron pool [cytosol] -> TAG-chylomicron pool [extracellular] Closed in the default model.

3480. TAG-chylomicron pool transport (Cytosol to Lysosome)
   TAG-chylomicron pool [cytosol] -> TAG-chylomicron pool [lysosome] Closed in the default model.

3481. 1,2-diacylglycerol-LD-PC pool transport(Cytosol to Golgi apparatus)
   1,2-diacylglycerol-LD-PC pool [cytosol] <-> 1,2-diacylglycerol-LD-PC pool [Golgi apparatus]

3482. 1,2-diacylglycerol-LD-PC pool transport(Cytosol to Nucleus)
   1,2-diacylglycerol-LD-PC pool [cytosol] -> 1,2-diacylglycerol-LD-PC pool [nucleus] Closed in the default model.

3483. 1,2-diacylglycerol-LD-PC pool transport(Cytosol to Extracellular)
   1,2-diacylglycerol-LD-PC pool [cytosol] -> 1,2-diacylglycerol-LD-PC pool [extracellular]

3484. 1,2-diacylglycerol-LD-PI pool transport(Cytosol to Extracellular)
   1,2-diacylglycerol-LD-PI pool [cytosol] <-> 1,2-diacylglycerol-LD-PI pool [nucleus]

3485. CDP-diacylglycerol-CL pool transport(Cytosol to Mitochondria)
   CDP-diacylglycerol-CL pool [cytosol] <-> CDP-diacylglycerol-CL pool [mitochondria]

3486. fatty acid-chylomicron pool transport(Cytosol to Extracellular)
   fatty acid-chylomicron pool [cytosol] -> fatty acid-chylomicron pool [extracellular] Closed in the default model.

3487. fatty acid-VLDL pool transport(Cytosol to Extracellular)
   fatty acid-VLDL pool [cytosol] -> fatty acid-VLDL pool [extracellular] Closed in the default model.

3488. phosphatidate-LD-PI pool transport(Cytosol to Mitochondria)
   phosphatidate-LD-PI pool [cytosol] -> phosphatidate-LD-PI pool [mitochondria] Closed in the default model.

3489. phosphatidate-LD-PI pool transport(Cytosol to Endoplasmic reticulum)
   phosphatidate-LD-PI pool [cytosol] -> phosphatidate-LD-PI pool [endoplasmic reticulum] Closed in the default model.

3490. protein transport (Cytosol to Endoplasmic reticulum)
   [protein] [cytosol] <-> [protein] [endoplasmic reticulum]

3491. N-formyl-L-glutamate transport (Cytosol to Extracellular)
   N-formyl-L-glutamate [cytosol] -> N-formyl-L-glutamate [extracellular] Closed in the default model.

3492. MAR10100
   ATP [cytosol] + H2O [cytosol] + taurodehydrocholic acid [cytosol] -> ADP [cytosol] + H+ [cytosol] + Pi [cytosol] + taurodehydrocholic acid [extracellular]
   Genes: ABCB11 or ABCC3
   Evidence: PMID 17404808, 19498215 Closed in the default model.

3493. MAR10101
   ATP [cytosol] + H2O [cytosol] + taurohyocholic acid [cytosol] -> ADP [cytosol] + H+ [cytosol] + Pi [cytosol] + taurohyocholic acid [extracellular]
   Genes: ABCB11 or ABCC3
   Evidence: PMID 17404808, 19498215 Closed in the default model.

3494. MAR10102
   ATP [cytosol] + H2O [cytosol] + glycohyocholic acid [cytosol] -> ADP [cytosol] + H+ [cytosol] + Pi [cytosol] + glycohyocholic acid [extracellular]
   Genes: ABCB11 or ABCC3
   Evidence: PMID 17404808, 19498215 Closed in the default model.

3495. MAR10109
   ATP [cytosol] + H2O [cytosol] + glycodehydrocholic acid [cytosol] -> ADP [cytosol] + H+ [cytosol] + Pi [cytosol] + glycodehydrocholic acid [extracellular]
   Genes: ABCB11 or ABCC3
   Evidence: PMID 17404808, 19498215 Closed in the default model.

3496. MAR10117
   ATP [cytosol] + H2O [cytosol] + tauro-omega-muricholic acid [cytosol] -> ADP [cytosol] + H+ [cytosol] + Pi [cytosol] + tauro-omega-muricholic acid [extracellular]
   Genes: ABCB11 or ABCC3
   Evidence: PMID 17404808, 19498215 Closed in the default model.

3497. MAR10126
   ATP [cytosol] + H2O [cytosol] + glycohyodeoxycholic acid [cytosol] -> ADP [cytosol] + H+ [cytosol] + Pi [cytosol] + glycohyodeoxycholic acid [extracellular]
   Genes: ABCB11 or ABCC3
   Evidence: PMID 17404808, 19498215 Closed in the default model.

3498. MAR00025
   activation-ppara [nucleus] -> activation-ppara [cytosol]
   Genes: ME1 or TRIB3 or SULT2A1 or HMGCS1 or G0S2 or SLC27A1 or GLIPR1 or RGL1 or TNFRSF21 or TIAM2 or PLIN2 or NPAS2 or TXNRD1
   Evidence: PMID 12505311, 14999402, 19710929, 17604218, 16476485, 18288277, 16503871, 10529898, 11330046 Closed in the default model.

3499. MAR00030
   activation-ppara [cytosol] -> activation-ppara [nucleus]
   Genes: PDK4 or ABCB4 or FAS or SREBF1 or SCD or PLTP or SULT2A1 or CBX1 or CPT1A or APOA5 or EHHADH or ACADM or APOA1 or SLC27A1 or HMGCS2 or FADS2 or CD36 or MTTP or PLIN2 or FADS1 or ACSL1 or UGT2B4 or CPT2 or APOA2 or ACOX1 or FABP1 or ABCA1 or PLIN1 or PEX11A or SLC27A4 or GPD1 or ANGPTL4 or FASN or LPL or CIDEA or PNPLA2 or DGAT1 or PDIA2 or CYP4A11 or ACACA
   Evidence: PMID 12505311, 14999402, 19710929, 17604218, 16476485, 18288277, 16503871, 10529898, 11330046 Closed in the default model.

3500. MAR01592
   7alpha,12alpha-dihydroxycholest-4-en-3-one [endoplasmic reticulum] + ATP [endoplasmic reticulum] + H2O [endoplasmic reticulum] -> 7alpha,12alpha-dihydroxycholest-4-en-3-one [cytosol] + ADP [endoplasmic reticulum] + H+ [endoplasmic reticulum] + Pi [endoplasmic reticulum]
   Evidence: PMID 12543708 Closed in the default model.

3501. MAR01593
   7alpha,12alpha-dihydroxycholest-4-en-3-one [cytosol] -> 7alpha,12alpha-dihydroxycholest-4-en-3-one [endoplasmic reticulum]
   Evidence: PMID 12543708 Closed in the default model.

3502. Transport of 7Alpha, 12Alpha-Dihydroxycholest-4-En-3-One, Active Transport
   7alpha,12alpha-dihydroxycholest-4-en-3-one [cytosol] + ATP [cytosol] + H2O [cytosol] -> ADP [cytosol] + H+ [cytosol] + Pi [cytosol] + 7alpha,12alpha-dihydroxycholest-4-en-3-one [extracellular]
   Genes: ABCB11 or ABCC3 or ABCC11
   Evidence: PMID 19498215 Closed in the default model.

3503. MAR09581
   guanidine [cytosol] -> guanidine [extracellular]
   Genes: SLC22A3 or SLC22A1 Closed in the default model.

3504. MAR09582
   guanidine [extracellular] + H+ [extracellular] -> guanidine [cytosol] + H+ [cytosol]
   Genes: SLC47A1 or SLC47A2 Closed in the default model.

3505. MAR09583
   metformin [cytosol] -> metformin [extracellular]
   Genes: SLC22A2 or SLC22A1 Closed in the default model.

3506. MAR09584
   H+ [extracellular] + metformin [extracellular] -> H+ [cytosol] + metformin [cytosol]
   Genes: SLC47A1 or SLC47A2 Closed in the default model.

3507. MAR00018
   cholesterol [cytosol] -> cholesterol [extracellular]
   Genes: NPC1L1 Closed in the default model.

3508. MAR00019
   cholesterol-ester pool [extracellular] -> cholesterol-ester pool [lysosome]
   Genes: SCARB1 Closed in the default model.

3509. MAR03597
   cholesterol-ester pool [lysosome] -> cholesterol-ester pool [endoplasmic reticulum] Closed in the default model.

3510. MAR00444
   glycerol [cytosol] -> glycerol [extracellular]
   Genes: AQP7 or AQP3 or AQP7B
   Evidence: PMID 9124577 Closed in the default model.

3511. Water And Glycerol Transport by Aqp
   glycerol [extracellular] + H2O [extracellular] <-> glycerol [cytosol] + H2O [cytosol]
   Genes: AQP9 or AQP10 or AQP7 or AQP3

3512. MAR00446
   glycerol [cytosol] <-> glycerol [mitochondria]
   Evidence: PMID 9124577

3513. MAR00469
   ATP [cytosol] + H2O [cytosol] + PE-LD pool [cytosol] -> ADP [cytosol] + H+ [cytosol] + PE-LD pool [extracellular] + Pi [cytosol]
   Evidence: PMID 12663868, 16622704, 17404808 Closed in the default model.

3514. Phosphatidylethanolamine Flippase, EC 3.6.3.1
   ATP [cytosol] + H2O [cytosol] + PE-LD pool [extracellular] -> ADP [cytosol] + H+ [cytosol] + PE-LD pool [cytosol] + Pi [cytosol]
   Genes: ABCB4 or ATP8A1 or ATP10A
   Evidence: PMID 10198212, 10856717, 11353404 Closed in the default model.

3515. MAR08528
   PE-LD pool [cytosol] -> PE-LD pool [mitochondria] Closed in the default model.

3516. MAR00464
   PE-LD pool [cytosol] -> PE-LD pool [endoplasmic reticulum] Closed in the default model.

3517. Phosphatidylethanolamine Flippase, EC 3.6.3.1
   ATP [cytosol] + H2O [cytosol] + PE-LD pool [cytosol] -> ADP [cytosol] + H+ [cytosol] + PE-LD pool [mitochondria] + Pi [cytosol]
   Genes: ATP8A1 or ATP10A
   Evidence: PMID 10198212, 10856717, 11353404 Closed in the default model.

3518. Phosphatidylethanolamine Transport, EC 2.3.1.12
   PE-LD pool [extracellular] -> PE-LD pool [cytosol]
   Evidence: PMID 11591435, 12814641, 15599942, 1679347, 7487879, 8188243 Closed in the default model.

3519. MAR01910
   ATP [endoplasmic reticulum] + cholesterol [endoplasmic reticulum] + H2O [endoplasmic reticulum] -> ADP [endoplasmic reticulum] + cholesterol [cytosol] + H+ [endoplasmic reticulum] + Pi [endoplasmic reticulum]
   Evidence: PMID 15209530 Closed in the default model.

3520. MAR01911
   ATP [cytosol] + cholesterol [cytosol] + H2O [cytosol] -> ADP [cytosol] + cholesterol [extracellular] + H+ [cytosol] + Pi [cytosol]
   Genes: (ABCG5 and ABCG8) or ABCA1 or ABCG1
   Evidence: PMID 12663868, 16622704, 17404808 Closed in the default model.

3521. MAR01919, EC 2.8.2.2
   cholesterol + PAPS -> cholesterol-sulfate + H+ + PAP  (cytosol)
   Genes: SULT2B1 or SULT1A3

3522. MAR07949
   cholesterol-sulfate [cytosol] -> cholesterol-sulfate [endoplasmic reticulum] Closed in the default model.

3523. Transport of Cholesterol Sulfate, Extracellular Space, within Lipoproteins
   cholesterol-sulfate [cytosol] -> cholesterol-sulfate [extracellular]
   Evidence: PMID 10998465

3524. MAR01915
   cholesterol [cytosol] -> cholesterol [mitochondria] Closed in the default model.

3525. MAR05046
   cholesterol [lysosome] <-> cholesterol [mitochondria]
   Genes: STARD3

3526. MAR01917
   cholesterol [cytosol] <-> cholesterol [lysosome]
   Genes: HDLBP or NPC1

3527. MAR05045
   cholesterol [lysosome] -> cholesterol [endoplasmic reticulum] Closed in the default model.

3528. Cholesterol Intracellular Transport
   cholesterol [endoplasmic reticulum] -> cholesterol [mitochondria]
   Evidence: PMID 12370263, 12770731 Closed in the default model.

3529. ATP-Binding Cassette (ABC) Tcdb:3.A.1.204.5
   ATP [endoplasmic reticulum] + cholesterol [endoplasmic reticulum] + H2O [endoplasmic reticulum] -> ADP [endoplasmic reticulum] + cholesterol [extracellular] + H+ [endoplasmic reticulum] + Pi [endoplasmic reticulum]
   Genes: ABCG5 and ABCG8
   Evidence: PMID 15209530 Closed in the default model.

3530. MAR01916
   cholesterol [cytosol] <-> cholesterol [Golgi apparatus]
   Genes: HDLBP or NPC1

3531. MAR08661
   ATP [cytosol] + cholesterol [Golgi apparatus] + H2O [cytosol] -> ADP [cytosol] + cholesterol [cytosol] + H+ [cytosol] + Pi [cytosol]
   Genes: ABCA1

3532. MAR01530
   cholesterol [cytosol] -> cholesterol [endoplasmic reticulum] Closed in the default model.

3533. MAR04321
   fructose [cytosol] <-> fructose [extracellular]
   Genes: SLC2A9 or SLC2A11 or SLC2A8 or SLC2A5 or SLC2A2 or SLC2A7
   Evidence: PMID 12750891

3534. MAR08872
   fructose [extracellular] + Na+ [extracellular] -> fructose [cytosol] + Na+ [cytosol]
   Genes: SLC5A9 Closed in the default model.

3535. MAR04844, EC 2.3.1.85
   adenosine [cytosol] + inosine [extracellular] <-> adenosine [extracellular] + inosine [cytosol]
   Genes: FASN
   Evidence: PMID 1550832, 8438778

3536. MAR04845
   adenosine [extracellular] + Na+ [extracellular] -> adenosine [cytosol] + Na+ [cytosol]
   Genes: SLC28A2 or SLC28A1 or SLC28A3
   Evidence: PMID 12856181, 10772724 Closed in the default model.

3537. MAR05032
   adenosine [cytosol] -> adenosine [extracellular]
   Genes: SLC29A1 or SLC29A4 or SLC29A2
   Evidence: PMID 12838422, 12006583, 14747464, 16595656, 17187757, 17279066, 7479738 Closed in the default model.

3538. MAR06355
   adenosine [extracellular] + 2 Na+ [extracellular] -> adenosine [cytosol] + 2 Na+ [cytosol]
   Genes: SLC28A3
   Evidence: PMID 12856181 Closed in the default model.

3539. MAR05031
   adenosine [cytosol] <-> adenosine [mitochondria]
   Genes: SLC29A1
   Evidence: PMID 12838422, 12006583, 14747464, 16595656, 17187757, 17279066, 7479738

3540. MAR07714
   adenosine [cytosol] <-> adenosine [lysosome]
   Genes: SLC29A3

3541. Adenosine Transport Cnt3
   adenosine [extracellular] + H+ [extracellular] -> adenosine [cytosol] + H+ [cytosol]
   Genes: SLC29A4 or SLC28A3 Closed in the default model.

3542. MAR05042
   inosine [cytosol] -> inosine [extracellular]
   Genes: SLC29A1 or SLC29A2
   Evidence: PMID 12838422, 12006583, 14747464, 16595656, 17187757, 17279066, 7479738 Closed in the default model.

3543. MAR06353
   inosine [extracellular] + Na+ [extracellular] -> inosine [cytosol] + Na+ [cytosol]
   Genes: SLC28A2 or SLC28A3
   Evidence: PMID 12856181, 10772724 Closed in the default model.

3544. MAR06357
   inosine [extracellular] + 2 Na+ [extracellular] -> inosine [cytosol] + 2 Na+ [cytosol]
   Genes: SLC28A3
   Evidence: PMID 12856181 Closed in the default model.

3545. Inosine Transport in via Proton Symport, Reversible
   H+ [extracellular] + inosine [extracellular] -> H+ [cytosol] + inosine [cytosol]
   Genes: SLC28A3 Closed in the default model.

3546. MAR04861
   inositol [cytosol] <-> inositol [extracellular]
   Genes: SLC2A13
   Evidence: PMID 10785372, 1313850, 1992775, 3085711, 7822436, 8240303

3547. MAR08911
   inositol [extracellular] + Na+ [extracellular] -> inositol [cytosol] + Na+ [cytosol]
   Genes: SLC5A3

3548. MAR04860
   inositol [cytosol] -> inositol [endoplasmic reticulum]
   Evidence: PMID 10785372, 1313850, 1992775, 3085711, 7822436, 8240303

3549. MAR08912
   inositol [extracellular] + 2 Na+ [extracellular] -> inositol [cytosol] + 2 Na+ [cytosol]
   Genes: SLC5A11 or SLC5A3 Closed in the default model.

3550. MAR09611
   H+ [extracellular] + inositol [extracellular] -> H+ [cytosol] + inositol [cytosol]
   Genes: SLC2A13 Closed in the default model.

3551. MAR04958
   ribose [cytosol] <-> ribose [extracellular]
   Evidence: PMID 15234337

3552. Ribose Transport in via Proton Symporter
   H+ [extracellular] + ribose [extracellular] -> H+ [cytosol] + ribose [cytosol]
   Evidence: PMID 15234337 Closed in the default model.

3553. MAR04983
   Na+ [extracellular] + thymidine [extracellular] -> Na+ [cytosol] + thymidine [cytosol]
   Genes: SLC28A1
   Evidence: PMID 12856181, 10772724 Closed in the default model.

3554. MAR05034
   thymidine [cytosol] <-> thymidine [extracellular]
   Genes: SLC29A1 or SLC29A2
   Evidence: PMID 12838422, 12006583, 14747464, 16595656, 17187757, 17279066, 7479738

3555. MAR06356
   2 Na+ [extracellular] + thymidine [extracellular] -> 2 Na+ [cytosol] + thymidine [cytosol]
   Genes: SLC28A3
   Evidence: PMID 12856181 Closed in the default model.

3556. MAR05033
   thymidine [cytosol] -> thymidine [mitochondria]
   Genes: SLC29A1
   Evidence: PMID 12838422, 12006583, 14747464, 16595656, 17187757, 17279066, 7479738 Closed in the default model.

3557. MAR07726
   thymidine [cytosol] <-> thymidine [lysosome]
   Genes: SLC29A3

3558. Thymidine Transport in via Proton Symport Reversible
   H+ [extracellular] + thymidine [extracellular] -> H+ [cytosol] + thymidine [cytosol]
   Genes: SLC28A3 Closed in the default model.

3559. MAR04989
   nicotinate [cytosol] <-> nicotinate [extracellular]
   Evidence: PMID 17928533

3560. Transport of Nicotinate
   H+ [extracellular] + nicotinate [extracellular] -> H+ [cytosol] + nicotinate [cytosol]
   Genes: SLC22A13
   Evidence: PMID 18411268, 15728713 Closed in the default model.

3561. Nicotinate Transport by Smct1
   Na+ [extracellular] + nicotinate [extracellular] -> Na+ [cytosol] + nicotinate [cytosol]
   Genes: SLC5A8 Closed in the default model.

3562. MAR04992
   creatine [cytosol] <-> creatine [extracellular]
   Genes: SLC6A8
   Evidence: PMID 11165387, 12110547, 12145274, 15918910, 3896131, 9386672

3563. MAR08429
   creatine [extracellular] + 2 Na+ [extracellular] -> creatine [cytosol] + 2 Na+ [cytosol]
   Genes: SLC6A8 Closed in the default model.

3564. MAR08428
   creatine [cytosol] -> creatine [mitochondria] Closed in the default model.

3565. MAR05003
   cytidine [cytosol] <-> cytidine [extracellular]
   Genes: SLC29A1 or SLC29A2
   Evidence: PMID 12838422, 12006583, 14747464, 16595656, 17187757, 17279066, 7479738

3566. MAR05038
   cytidine [extracellular] + Na+ [extracellular] -> cytidine [cytosol] + Na+ [cytosol]
   Genes: SLC28A1
   Evidence: PMID 12856181, 10772724 Closed in the default model.

3567. MAR07723
   cytidine [cytosol] <-> cytidine [mitochondria]
   Genes: SLC29A1

3568. MAR08447
   cytidine [cytosol] -> cytidine [nucleus] Closed in the default model.

3569. MAR07722
   cytidine [cytosol] <-> cytidine [lysosome]
   Genes: SLC29A3

3570. MAR06361
   cytidine [extracellular] + 2 Na+ [extracellular] -> cytidine [cytosol] + 2 Na+ [cytosol]
   Genes: SLC28A3
   Evidence: PMID 12856181 Closed in the default model.

3571. Cytidine Transport in via Proton Symport, Reversible
   cytidine [extracellular] + H+ [extracellular] -> cytidine [cytosol] + H+ [cytosol]
   Genes: SLC28A3 Closed in the default model.

3572. MAR05008
   deoxyuridine [cytosol] <-> deoxyuridine [extracellular]
   Genes: SLC29A1 or SLC29A2
   Evidence: PMID 12838422, 12006583, 14747464, 16595656, 17187757, 17279066, 7479738

3573. MAR06352
   deoxyuridine [extracellular] + Na+ [extracellular] -> deoxyuridine [cytosol] + Na+ [cytosol]
   Genes: SLC28A2 or SLC28A1 or SLC28A3
   Evidence: PMID 12856181, 10772724 Closed in the default model.

3574. MAR08868
   deoxyuridine [cytosol] -> deoxyuridine [nucleus] Closed in the default model.

Subsystem: Transport reactions